One subsystem of The Consensus Genome-Scale Metabolic Model of Yeast (SysBioChalmers/workshops), a genome-scale metabolic model of Saccharomyces cerevisiae S288C: 3 reactions and 2 genes.

- H+ + NADH + oxygen + squalene => (S)-2,3-epoxysqualene + H2O + NAD in the endoplasmic reticulum. squalene epoxidase (NAD) (EC 1.14.14.17), encoded by ERG1 [YGR175C]. MetaNetX MNXR104528.
- H+ + NADPH + oxygen + squalene => (S)-2,3-epoxysqualene + H2O + NADP(+) in the endoplasmic reticulum. squalene epoxidase (NADP) (EC 1.14.14.17), encoded by ERG1 [YGR175C]. KEGG R02874; MetaNetX MNXR104447.
- 2 farnesyl diphosphate + H+ + NADPH => 2 diphosphate + NADP(+) + squalene in the cytoplasm. squalene synthase (EC 2.5.1.21), encoded by ERG9 [YHR190W]. KEGG R06223; MetaNetX MNXR104529.

Genes: ERG1, ERG9

Subsystem: Sesquiterpenoid and triterpenoid biosynthesis